28133.89 (emmamglass/ProbioticsAndWomensHealth): C5-Branched dibasic acid metabolism
Organism: Prevotella nigrescens
3 reactions and 5 genes.
The model file names no subsystems; reactions are grouped by the subsystem or pathway that their identifiers have in BiGG, VMH, KEGG or MetaCyc, so a group may be only a fragment of its pathway.
Identifiers like pit:PIN17_0464 are KEGG genes, often of other species, which seem to stand in for this genome's matching genes.

1. L-threo-3-Methylaspartate carboxy-aminomethylmutase (rxn00195_c), EC 5.4.99.1
   L-threo-3-Methylaspartate <=> L-Glutamate  (cytosol)
   Genes: pit:PIN17_0464 or pit:PIN17_0466

2. L-threo-3-Methylaspartate ammonia-lyase (rxn02625_c), EC 4.3.1.2
   L-threo-3-Methylaspartate => Mesaconate + NH3  (cytosol)
   Genes: pit:PIN17_0467

3. Itaconate--CoA ligase (ADP-forming) (rxn30152_c), EC 6.2.1.5
   Itaconate + ATP + CoA <=> Itaconyl-CoA + ADP + Phosphate  (cytosol)
   Genes: pit:PIN17_A0725 or pit:PIN17_A0726